Arginine and proline metabolism in Veillonella dispar ATCC 17748
Subsystem of AGORA 1.03 Veillonella dispar ATCC 17748, a genome-scale metabolic model of Veillonella dispar ATCC 17748. It holds 18 reactions and 20 genes.

1. 1-Pyrroline-4-hydroxy-2-carboxylate aminohydrolase (decyclizing)
   1-Pyrroline-4-hydroxy-2-carboxylate + H2O + H+ ⇌ 2,5-Dioxopentanoate + Ammonium  (cytosol)
   Genes: g.2193.peg.866

2. acetylornithine transaminase, EC 2.6.1.11
   N(2)-acetyl-L-ornithine + 2-Oxoglutarate ⇌ 2-acetamido-5-oxopentanoate + L-glutamate(1-)  (cytosol)
   Genes: 546273.3.peg.1079

3. glutamate 5-kinase, EC 2.7.2.11
   ATP + L-glutamate(1-) → ADP + L-Glutamate 5-phosphate  (cytosol)
   Genes: 546273.3.peg.289

4. Glutamate-5-semialdehyde dehydrogenase, reversible
   L-Glutamate 5-phosphate + H+ + NADPH ⇌ L-Glutamate 5-semialdehyde + NADP+ + phosphate  (cytosol)
   Genes: 546273.3.peg.288

5. ornithine transacetylase, EC 2.3.1.35
   N(2)-acetyl-L-ornithine + L-glutamate(1-) ⇌ N-acetyl-L-glutamate(2-) + Ornithine  (cytosol)
   Genes: 546273.3.peg.1155

6. acetylglutamate kinase, EC 2.7.2.8
   N-acetyl-L-glutamate(2-) + ATP → N-acetyl-L-gamma-glutamyl phosphate(3-) + ADP  (cytosol)
   Genes: 546273.3.peg.1078

7. Adenosylmethionine decarboxylase
   S-Adenosyl-L-methionine + H+ ⇌ S-Adenosylmethioninamine + CO2  (cytosol)
   Genes: g.2193.peg.253

8. allophanate hydrolase, EC 3.5.1.54
   Allophanate + H2O + 3 H+ → 2 CO2 + 2 Ammonium  (cytosol)
   Genes: g.2193.peg.551 and g.2193.peg.245

9. arginine decarboxylase, EC 4.1.1.19
   L-argininium(1+) + H+ → agmatinium(2+) + CO2  (cytosol)
   Genes: g.2193.peg.1228

10. Carbamate kinase, EC 2.7.2.2
   ATP + CO2 + Ammonium ⇌ ADP + Carbamoyl phosphate + 2 H+  (cytosol)
   Genes: g.2193.peg.368

11. N-acetylornithine carbamoyltransferase
   N(2)-acetyl-L-ornithine + Carbamoyl phosphate → N-Acetyl-L-citrulline + phosphate  (cytosol)
   Genes: 546273.3.peg.1076 or 546273.3.peg.1156

12. L-Erythro-4-Hydroxyglutamate:2-Oxoglutarate Aminotransferase, EC 2.6.1.23
   2-Oxoglutarate + erythro-4-hydroxy-L-glutamate(1-) → 4-hydroxy-2-oxoglutarate(2-) + L-glutamate(1-)  (cytosol)
   Genes: g.2193.peg.732 or g.2193.peg.317

13. gamma-glutamyl-gamma aminobutyric acid dehydrogenase, EC 1.2.1.-
   gamma-glutamyl-gamma-butyraldehyde + H2O + NADP+ ⇌ gamma-glutamyl-gamma aminobutyric acid + 2 H+ + NADPH  (cytosol)
   Genes: g.2193.peg.706

14. Gamma-glutamyl-gamma aminobutyric acid dehydrogenase, NAD
   gamma-glutamyl-gamma-butyraldehyde + H2O + NAD+ ⇌ gamma-glutamyl-gamma aminobutyric acid + 2 H+ + NADH  (cytosol)
   Genes: g.2193.peg.706

15. 5-Methylthioadenosine Phosphorylase, EC 2.4.2.28
   5-Methylthioadenosine + phosphate → 5-Methylthio-5-deoxy-D-ribose 1-phosphate + Adenine  (cytosol)
   Genes: g.2193.peg.354

16. 5-Methylthioribose-1-Phosphate Isomerase, EC 5.3.1.23
   5-Methylthio-5-deoxy-D-ribose 1-phosphate ⇌ 5-Methylthio-5-deoxy-D-ribulose 1-phosphate  (cytosol)
   Genes: g.2193.peg.813

17. L-ProlineNADP+ 5-oxidoreductase
   NADP+ + L-proline ⇌ 1-Pyrroline-5-carboxylate + 2 H+ + NADPH  (cytosol)
   Genes: 546273.3.peg.976

18. L-ProlineNAD+ 5-Oxidoreductase, EC 1.5.1.2, 1.5.99.8
   NAD+ + L-proline → 1-Pyrroline-5-carboxylate + 2 H+ + NADH  (cytosol)
   Genes: g.2193.peg.1068